felinine and 3-methyl-3-sulfanylbutan-1-ol biosynthesis in Acutalibacter muris
Subsystem of KB18 (AGStecher/OMM12-Resource), a genome-scale metabolic model of Acutalibacter muris. It holds 7 reactions and 2 genes.

1. L-Cysteine hydrogen-sulfide-lyase (deaminating; pyruvate-forming), EC 4.4.1.1, 4.2.1.15
   H2O + L-Cysteine -> Pyruvate + H+ + NH3 + H2S  (cytosol)
   Genes: QQR29007_1 or QQR29623_1

2. L-Cystine L-Cysteine-lyase (deaminating), EC 4.4.1.1, 4.2.1.15
   H2O + L-Cystine <-> Pyruvate + NH3 + Thiocysteine  (cytosol)
   Genes: QQR29007_1 or QQR29623_1

3. Cystathionine L-homocysteine-lyase (deaminating), EC 4.4.1.13, 4.4.1.6, 4.4.1.8
   H2O + Cystathionine -> Pyruvate + NH3 + Homocysteine  (cytosol)
   Genes: QQR29007_1 or QQR29623_1

4. Selenocystathionine L-homocysteine-lyase (deaminating), EC 4.4.1.13, 4.4.1.6, 4.4.1.8
   H2O + Selenocystathionine -> Pyruvate + NH3 + Selenohomocysteine  (cytosol)
   Genes: QQR29007_1 or QQR29623_1

5. S-Alkyl-L-cysteine alkylthiol-lyase (deaminating), EC 4.4.1.13, 4.4.1.6, 4.4.1.8
   H+ + H2O + S-Alkyl-L-cysteine -> Pyruvate + NH3 + Alkyl thiol  (cytosol)
   Genes: QQR29007_1 or QQR29623_1

6. RS-CH2-CH(NH3+)COO- thiol-lyase (deaminating), EC 4.4.1.13, 4.4.1.6, 4.4.1.8
   H+ + H2O + S-Aryl-L-cysteine -> Pyruvate + NH3 + RSH  (cytosol)
   Genes: QQR29007_1 or QQR29623_1

7. L-cystathionine L-homocysteine-lyase (deaminating; pyruvate-forming), EC 4.4.1.13, 4.4.1.6, 4.4.1.8
   H2O + (2R)-2-azaniumyl-4-{[(2R)-2-azaniumyl-2-carboxylatoethyl]sulfanyl}butanoate -> Pyruvate + NH3 + Homocysteine  (cytosol)
   Genes: QQR29007_1 or QQR29623_1